SRR9206302.asm1 (Gibbons-Lab/2021_microbiome_course_data): Terpenoid backbone biosynthesis
Organism: an organism or community that the file does not name
4 reactions and 3 genes.
The model file names no subsystems; reactions are grouped by the subsystem or pathway that their identifiers have in BiGG, VMH, KEGG or MetaCyc, so a group may be only a fragment of its pathway.

1. Geranylgeranyltranstransferase, EC 2.5.1.81
   Geranylgeranyl diphosphate + Isopentenyl diphosphate => All trans Pentaprenyl diphosphate + Diphosphate  (cytosol)
   Genes: k141_53_169 or k141_74_227
   Rhea 25694, 25695; KEGG R07475; MetaNetX MNXR100137

2. Trans pentaprenyltranstransferase, EC 2.5.1.-
   Isopentenyl diphosphate + All trans Pentaprenyl diphosphate => All trans Hexaprenyl diphosphate + Diphosphate  (cytosol)
   Genes: k141_53_169
   Rhea 22632, 22633; KEGG R05613; MetaNetX MNXR103150

3. MECDPDH4E
   2-C-methyl-D-erythritol 2,4-cyclodiphosphate + Reduced ferredoxin + H+ <=> Oxidized ferredoxin + 1-hydroxy-2-methyl-2-(E)-butenyl 4-diphosphate + H2O  (cytosol)
   Genes: k141_74_218

4. 2C-methyl-D-erythritol 2,4 cyclodiphosphate dehydratase
   2-C-methyl-D-erythritol 2,4-cyclodiphosphate + NADPH => 1-hydroxy-2-methyl-2-(E)-butenyl 4-diphosphate + H2O + NADP+  (cytosol)
   Genes: k141_74_218
   MetaNetX MNXR101451

Genes: k141_53_169, k141_74_227, k141_74_218